Carbapenem biosynthesis - Sphingomonas sp. NIBR02145
KEGG pathway spnb00332
Organism: Sphingomonas sp. NIBR02145 (Prokaryotes > Bacteria > Alphaproteobacteria > Sphingomonas)
Genes are placed on KEGG's reference pathway by orthology. The organism may not use every step.
Only part of this genome's gene assignments is listed here.
Class: Metabolism > Biosynthesis of other secondary metabolites

## Reactions
  L-Glutamate => L-Glutamyl 5-phosphate. ATP + L-Glutamate <=> ADP + L-Glutamyl 5-phosphate (R00239, EC 2.7.2.11). Catalysed by glutamate 5-kinase: proB (O3305_07530).
